AGORA2 Escherichia coli KTE91: Tryptophan metabolism
Organism: Escherichia coli KTE91
18 reactions and 27 genes.

1. 5-Hydroxy-L-Tryptophan Decarboxy-Lyase (5HLTDL), EC 4.1.1.28
   5-hydroxy-L-tryptophan + H+ → CO2 + Serotonin  (cytosol)
   Genes: A1WA_RS03155 or WP_001005579.1

2. 5-Hydroxykynurenamine Decarboxy-Lyase (5HXKYNDCL), EC 4.1.1.28
   5-hydroxykynurenine + H+ → 5-Hydroxykynurenamine + CO2  (cytosol)
   Genes: WP_001005579.1 or A1WA_RS03155

3. Acetyl Coenzyme A C-Acetyltransferase (ACACT1r), EC 2.3.1.9
   2 Acetyl-CoA ⇌ Acetoacetyl-CoA + CoA  (cytosol)
   Genes: (A1WA_RS11525 or A1WA_RS03745 or WP_000531954.1 or WP_000438743.1) or (A1WA_RS09080 or WP_000656045.1 or A1WA_RS11525 or A1WA_RS03745)

4. anthranilate synthase (ANS), EC 4.1.3.27
   chorismate + L-glutamine → anthranilate + L-glutamate + H+ + Pyruvate  (cytosol)
   Genes: 1182694.3.1294_1.peg or 1182694.3.1991_1.peg

5. anthranilate phosphoribosyltransferase (ANPRT), EC 2.4.2.18
   anthranilate + 5-Phospho-alpha-D-ribose 1-diphosphate → Diphosphate + N-(5-Phospho-D-ribosyl)anthranilate  (cytosol)
   Genes: 1182694.3.1293_5.peg

6. phosphoribosylanthranilate isomerase (PRAI), EC 5.3.1.24
   N-(5-Phospho-D-ribosyl)anthranilate ⇌ 1-(2-Carboxyphenylamino)-1-deoxy-D-ribulose 5-phosphate  (cytosol)
   Genes: 1182694.3.1292_9_6.peg

7. indole-3-glycerol-phosphate synthase (IGPS), EC 4.1.1.48
   1-(2-Carboxyphenylamino)-1-deoxy-D-ribulose 5-phosphate + H+ → C-(3-Indolyl)-glycerol 3-phosphate + CO2 + H2O  (cytosol)
   Genes: 1182694.3.1292_9_6.peg

8. tryptophan synthase (indoleglycerol phosphate) (TRPS1), EC 4.2.1.20
   C-(3-Indolyl)-glycerol 3-phosphate + L-serine → Glyceraldehyde 3-phosphate + H2O + L-tryptophan  (cytosol)
   Genes: 1182694.3.1290_10.peg or 1182694.3.1291_11.peg

9. (1S,2R)-1-C-(indol-3-yl)glycerol 3-phosphate (TRPS3r), EC 4.2.1.20
   C-(3-Indolyl)-glycerol 3-phosphate ⇌ Glyceraldehyde 3-phosphate + Indole  (cytosol)
   Genes: (A1WA_RS17075 and A1WA_RS17080) or A1WA_RS21530

10. tryptophan synthase (indole) (TRPS2), EC 4.2.1.122, 4.2.1.20
   Indole + L-serine → H2O + L-tryptophan  (cytosol)
   Genes: (A1WA_RS17080 and A1WA_RS17075) or A1WA_RS21530

11. L-Tryptophan Decarboxy-Lyase (LTDCL), EC 4.1.1.28
   H+ + L-tryptophan → CO2 + Tryptamine  (cytosol)
   Genes: WP_001005579.1 or A1WA_RS03155

12. Tryptophan 2-monooxygenase (L_TRPCOO), EC 1.13.12.3
   O2 + L-tryptophan → CO2 + H2O + Indole-3-acetamide  (cytosol)

13. Tryptophanase (L-tryptophan) irreversible (TRPAS2i)
   H2O + L-tryptophan → Indole + Ammonium + Pyruvate  (cytosol)

14. anthranilate synthase 2 (ANS2), EC 4.1.3.27
   chorismate + Ammonium → anthranilate + H2O + H+ + Pyruvate  (cytosol)
   Genes: (A1WA_RS17065 and A1WA_RS17060) or (WP_000052205.1 or A1WA_RS21695)

15. 5-(2-Formylethyl)-4,6-dihydroxypicolinate: NADP+ Oxidoreductase (FEDHPNTOR)
   5-(beta-Formylethyl)-4,6-dihydroxypicolinate + H2O + NADP+ ⇌ 5-(beta-Carboxyethyl)-4,6-dihydroxypicolinate + 2 H+ + NADPH  (cytosol)
   Genes: WP_000799956.1 or WP_001289165.1 or A1WA_RS05855

16. 5-(2-Formylethyl)-4,6-dihydroxypicolinate: NAD+ Oxidoreductase (FEDHPOR)
   5-(beta-Formylethyl)-4,6-dihydroxypicolinate + H2O + NAD+ ⇌ 5-(beta-Carboxyethyl)-4,6-dihydroxypicolinate + 2 H+ + NADH  (cytosol)
   Genes: WP_000799956.1 or A1WA_RS05855 or WP_001289165.1

17. Catalase (HMR_4227), EC 1.11.1.6
   2 3-hydroxyanthranilate + 4 O2 → Cinnavalininate + 2 Hydrogen peroxide + 4 H+ + 2 superoxide  (cytosol)
   Genes: A1WA_RS03220 or A1WA_RS14945

18. Picolinic Acid Decarboxylase (PCLAD), EC 4.1.1.45
   cis,cis-2-amino-3-(3-oxoprop-1-enyl)but-2-enedioate + H+ → 2-aminomuconate 6-semialdehyde(1-) + CO2  (cytosol)
   Genes: WP_001298201.1

Genes: A1WA_RS03155, WP_001005579.1, A1WA_RS11525, A1WA_RS03745, WP_000531954.1, WP_000438743.1, A1WA_RS09080, WP_000656045.1, 1182694.3.1293_5.peg, 1182694.3.1294_1.peg, 1182694.3.1991_1.peg, A1WA_RS17065, A1WA_RS17060, WP_000052205.1, A1WA_RS21695, WP_000799956.1, WP_001289165.1, A1WA_RS05855, A1WA_RS03220, A1WA_RS14945, 1182694.3.1292_9_6.peg, WP_001298201.1, 1182694.3.1290_10.peg, 1182694.3.1291_11.peg, A1WA_RS17080, A1WA_RS17075, A1WA_RS21530